Pathway: Chlorocyclohexane and chlorobenzene degradation - Yersinia hibernica LC20
KEGG pathway yel00361
Organism: Yersinia hibernica LC20 (Prokaryotes > Bacteria > Enterobacteria > Yersinia)
The steps and any description are KEGG's general ones. This genome's genes are matched to them by orthology.
Class: Metabolism > Xenobiotics biodegradation and metabolism

Reactions
- 2,5-Dichloro-carboxymethylenebut-2-en-4-olide => 2,5-Dichloro-4-oxohex-2-enedioate. 2,5-Dichloro-carboxymethylenebut-2-en-4-olide + H2O <=> 2,5-Dichloro-4-oxohex-2-enedioate (R06835, EC 3.1.1.45). Catalysed by carboxymethylenebutenolidase: LC20_04986.
- cis-2-Chloro-4-carboxymethylenebut-2-en-1,4-olide => 2-Chloromaleylacetate. cis-2-Chloro-4-carboxymethylenebut-2-en-1,4-olide + H2O <=> 2-Chloromaleylacetate (R05511, EC 3.1.1.45). Catalysed by carboxymethylenebutenolidase: LC20_04986.
- trans-4-Carboxymethylenebut-2-en-4-olide => 2-Maleylacetate. trans-4-Carboxymethylenebut-2-en-4-olide + H2O <=> 2-Maleylacetate (R06838, EC 3.1.1.45). Catalysed by carboxymethylenebutenolidase: LC20_04986.
- cis-4-Carboxymethylenebut-2-en-4-olide => 2-Maleylacetate. cis-4-Carboxymethylenebut-2-en-4-olide + H2O <=> 2-Maleylacetate (R03893, EC 3.1.1.45). Catalysed by carboxymethylenebutenolidase: LC20_04986.
- Protoanemonin => cis-Acetylacrylate. Protoanemonin + H2O <=> cis-Acetylacrylate (R05510, EC 3.1.1.45). Catalysed by carboxymethylenebutenolidase: LC20_04986.
- 2,3,5-Trichlorodienelactone => 2,3,5-Trichloromaleylacetate. 2,3,5-Trichlorodienelactone + H2O <=> 2,3,5-Trichloromaleylacetate (R09136, EC 3.1.1.45). Catalysed by carboxymethylenebutenolidase: LC20_04986.

Compounds on the reference map, across all species
CO2; Succinate; Catechol; Phenol; Glycolate; Hydroquinone; 2-Hydroxymuconate semialdehyde; Benzene; 4-Chlorophenol; 2-Maleylacetate; 4-Chlorocatechol; Pentachlorophenol; 2,4-Dichlorophenol; Benzene-1,2,4-triol; 3,5-Dichlorocatechol; Tetrachlorohydroquinone; 2-Chloro-cis,cis-muconate; 3-Chloro-cis,cis-muconate; 2,4-Dichlorophenoxyacetate; 2,4-Dichloro-cis,cis-muconate; cis-1,2-Dihydrobenzene-1,2-diol; cis-4-Carboxymethylenebut-2-en-4-olide; 2-Chloro-2,5-dihydro-5-oxofuran-2-acetate; cis-2-Chloro-4-carboxymethylenebut-2-en-1,4-olide; trans-2-Chloro-4-carboxymethylenebut-2-en-1,4-olide; 3-Chlorocatechol; 6-Chlorobenzene-1,2,4-triol; 2-Chloromaleylacetate; 1,2,4-Trichlorobenzene; gamma-Pentachlorocyclohexene; 1,3,4,6-Tetrachloro-1,4-cyclohexadiene; 2,4,5-Trichloro-2,5-cyclohexadiene-1-ol; 2,5-Dichloro-2,5-cyclohexadiene-1,4-diol; 2,5-Dichlorohydroquinone; Chlorohydroquinone; 2,5-Dichlorophenol; cis,cis-4-Hydroxymuconic semialdehyde; Chloroacetic acid; beta-1,2,3,4,5,6-Hexachlorocyclohexane; delta-3,4,5,6-Tetrachlorocyclohexene; Chlorobenzene; Lindane; 4-Chlorophenoxyacetate; 5-Chloro-2-hydroxymuconic semialdehyde; Protoanemonin; cis-Acetylacrylate; 1,4-Dichlorobenzene; 3,6-Dichloro-cis-1,2-dihydroxycyclohexa-3,5-diene; 3,6-Dichlorocatechol; 2,5-Dichloro-cis,cis-muconate; 2,6-Dichlorophenol; 2,6-Dichlorohydroquinone; 2,4,6-Trichlorophenol; 2,3,6-Trichlorohydroquinone; 2,4,5-Trichlorophenoxyacetic acid; 2,4,5-Trichlorophenol; 5-Chloro-1,2,4-trihydroxybenzene; 2-Hydroxy-1,4-benzoquinone; 5,6-Dichloro-1,3-cyclohexadiene; 3,4,6-Trichlorocatechol; 3,4,6-Trichloro-cis-1,2-dihydroxycyclohexa-3,5-diene; 2,3,5-Trichloro-cis,cis-muconate; 2,5-Dichloro-carboxymethylenebut-2-en-4-olide; 2,5-Dichloro-4-oxohex-2-enedioate; 2-Chloro-3-oxoadipate; 3-Chloro-cis-1,2-dihydroxycyclohexa-3,5-diene; trans-4-Carboxymethylenebut-2-en-4-olide; 2,4-Dichloroaniline; 4-Chloroaniline; beta-2,3,4,5,6-Pentachlorocyclohexanol; beta-2,3,5,6-Tetrachloro-1,4-cyclohexanediol; 3-Chloro-2-hydroxymuconic semialdehyde; 1,2,3,4-Tetrachlorobenzene; cis-Chlorobenzene dihydrodiol; Tetrachlorocatechol; Tetrachloro-cis,cis-muconate; 2,3,5-Trichlorodienelactone; 2,3,5-Trichloromaleylacetate; 2,4-Dichloro-3-oxoadipate; Chloranil; 2,6-Dichloro-p-benzoquinone; 2,5-Dichloro-p-benzoquinone; 5-Chloro-2-hydroxy-p-benzoquinone

Related pathways
- Citrate cycle (TCA cycle); Benzoate degradation; Glyoxylate and dicarboxylate metabolism
